One subsystem of AGORA2 Bacillus cereus VD107, a genome-scale metabolic model of Bacillus cereus VD107, version 2.01: 14 reactions and 30 genes.

1. 2-Hydroxy-3-oxoadipate glyoxylate-lyase (carboxylating)
   2-Hydroxy-3-oxoadipate + CO2 ⇌ 2-Oxoglutarate + glyoxylate + H+  (cytosol)
   Genes: WP_002173966.1 or IIM_RS18530

2. glu-L[c]:ferredoxin oxidoreductase (transaminating), EC 1.4.7.1
   Oxidized ferredoxin + 2 L-glutamate ⇌ 2-Oxoglutarate + Reduced ferredoxin + L-glutamine  (cytosol)
   Genes: 1053229.3.2610_5.peg

3. Glyoxylate Oxidase
   glyoxylate + H2O + NAD+ → 2 H+ + NADH + oxalate(2-)  (cytosol)
   Genes: IIM_RS24330 or WP_002171805.1 or IIM_RS12270 or WP_002170611.1 or IIM_RS11875 or IIM_RS02550 or IIM_RS10825 or WP_002174996.1 or WP_002170934.1

4. Glyoxylate:NADP+ oxidoreductase (CoA-oxalylating)
   CoA + glyoxylate + NADP+ ⇌ NADPH + oxalyl-CoA  (cytosol)
   Genes: WP_002174810.1 or WP_002172785.1

5. Glyoxylate synthase, reversible, EC 2.3.3.9
   CoA + H+ + L-malate ⇌ Acetyl-CoA + glyoxylate + H2O  (cytosol)
   Genes: 1053229.3.343_44.peg

6. Glycolate dehydrogenase (NAD), EC 1.1.1.26
   glyoxylate + H+ + NADH → glycolate + NAD+  (cytosol)
   Genes: ((IIM_RS18790 or IIM_RS03290) and (IIM_RS18790 or IIM_RS03290)) or (IIM_RS03290 or IIM_RS18790)

7. Glycolate oxidase, EC 1.1.3.15
   glycolate + O2 → glyoxylate + Hydrogen peroxide  (cytosol)
   Genes: WP_002170945.1 or (IIM_RS02605 and unknown gene)

8. Glycolate Dehydrogenase (NADP), EC 1.1.1.79
   glyoxylate + H+ + NADPH → glycolate + NADP+  (cytosol)
   Genes: (IIM_RS18790 or IIM_RS03290) and (IIM_RS03290 or IIM_RS18790)

9. (R)-3-Hydroxybutanoyl-CoA:NADP+ oxidoreductase
   (R)-3-hydroxybutanoyl-CoA(4-) + NADP+ ⇌ Acetoacetyl-CoA + H+ + NADPH  (cytosol)
   Genes: (IIM_RS02705 or WP_000250412.1) or (WP_000250412.1 or IIM_RS02705)

10. Formate Dehydrogenase, EC 1.2.1.2
   Formate + NAD+ → CO2 + NADH  (cytosol)
   Genes: IIM_RS23365 or IIM_RS23360

11. Phosphoglycolate Phosphatase, EC 3.1.3.18
   2-phosphonatoglycolate(3-) + H2O → glycolate + phosphate  (cytosol)
   Genes: IIM_RS06705 or WP_002172482.1 or WP_002171745.1

12. (R,R)-tartrate carboxy-lyase (D-glycerate-forming), EC 4.1.1.73
   H+ + L-tartrate ⇌ CO2 + D-glycerate  (cytosol)
   Genes: IIM_RS05855 or WP_002171567.1 or IIM_RS05840

13. tartronate semialdehyde reductase, NADP, EC 1.1.1.60
   2-Hydroxy-3-oxopropanoate + H+ + NADPH ⇌ D-glycerate + NADP+  (cytosol)
   Genes: IIM_RS14665 or IIM_RS14665

14. tartronate semialdehyde reductase irreversible
   2-Hydroxy-3-oxopropanoate + H+ + NADH → D-glycerate + NAD+  (cytosol)
   Genes: IIM_RS14665 or IIM_RS14665

Subsystem: Glyoxylate and dicarboxylate metabolism